Photorhabdus luminescens subsp. laumondii TTO1 SEED model (ModelSEED/ProjectNotebooks): Reactions with no subsystem (part 3 of 4)
Organism: Photorhabdus laumondii subsp. laumondii TTO1
618 reactions and 433 genes.

- ATP + CoA + H+ + hexadecenoate => PPi + AMP + Hexadecenoyl-CoA in the cytosol. fatty-acid--CoA ligase (hexadecenoate), peroxisomal (EC 6.2.1.3), encoded by (peg.2018) or (peg.3503) or (peg.4299) or (peg.729).
- ATP + CoA + H+ + octadecenoate => PPi + AMP + Octadecenoyl-CoA in the cytosol. fatty-acid--CoA ligase (octadecenoate) (EC 6.2.1.3), encoded by (peg.2018) or (peg.3503) or (peg.4299) or (peg.729).
- NADPH + H+ + 4-methyl-3-oxo-hexanoyl-ACP <=> NADP + 4-methyl-3-hydroxy-hexanoyl-ACP in the cytosol. 4-methyl-3-oxo-hexanoyl-ACP:NADP+ oxidoreductase (EC 1.1.1.0), encoded by (peg.1456) or (peg.2691) or (peg.4463).
- 4-methyl-3-hydroxy-hexanoyl-ACP <=> H2O + 4-methyl-trans-hex-2-enoyl-ACP in the cytosol. 4-methyl-3-hydroxy-hexanoyl-ACP hydro-lyase (EC 4.2.1.0), encoded by peg.652.
- NADH + H+ + 4-methyl-trans-hex-2-enoyl-ACP => NAD + 4-methyl-hexanoyl-ACP in the cytosol. 4-methyl-trans-hex-2-enoyl-ACP:NAD+ oxidoreductase (A-specific) (EC 1.3.1.0), encoded by (peg.2214) or (peg.2451).
- H+ + Malonyl-acyl-carrierprotein- + 4-methyl-hexanoyl-ACP => CO2 + ACP + 6-methyl-3-oxo-octanoyl-ACP in the cytosol. 4-methyl-hexanoyl-ACP:malonyl-[acyl-carrier-protein] C-acyltransferase (decarboxylating) (EC 2.3.1.0), encoded by (peg.2099 and peg.2693) or (peg.2099 and peg.722) or (peg.2689 and peg.2693) or (peg.2689 and peg.722) or (peg.2693 and peg.3997) or (peg.2693 and peg.4461) or (peg.3997 and peg.722) or (peg.4461 and peg.722).
- NADPH + H+ + 6-methyl-3-oxo-octanoyl-ACP <=> NADP + 6-methyl-3-hydroxy-octanoyl-ACP in the cytosol. 6-methyl-3-oxo-octanoyl-ACP:NADP+ oxidoreductase (EC 1.1.1.0), encoded by (peg.1456) or (peg.2691) or (peg.4463).
- 6-methyl-3-hydroxy-octanoyl-ACP <=> H2O + 6-methyl-trans-oct-2-enoyl-ACP in the cytosol. 6-methyl-3-hydroxy-octanoyl-ACP hydro-lyase (EC 4.2.1.0), encoded by peg.652.
- NADH + H+ + 6-methyl-trans-oct-2-enoyl-ACP => NAD + 6-methyl-octanoyl-ACP in the cytosol. 6-methyl-trans-oct-2-enoyl-ACP:NAD+ oxidoreductase (A-specific) (EC 1.3.1.0), encoded by (peg.2214) or (peg.2451).
- H+ + Malonyl-acyl-carrierprotein- + 6-methyl-octanoyl-ACP => CO2 + ACP + 8-methyl-3-oxo-decanoyl-ACP in the cytosol. 6-methyl-octanoyl-ACP:malonyl-[acyl-carrier-protein] C-acyltransferase (decarboxylating) (EC 2.3.1.0), encoded by (peg.2099 and peg.2693) or (peg.2099 and peg.722) or (peg.2689 and peg.2693) or (peg.2689 and peg.722) or (peg.2693 and peg.3997) or (peg.2693 and peg.4461) or (peg.3997 and peg.722) or (peg.4461 and peg.722).
- NADPH + H+ + 8-methyl-3-oxo-decanoyl-ACP <=> NADP + 8-methyl-3-hydroxy-decanoyl-ACP in the cytosol. 8-methyl-3-oxo-decanoyl-ACP:NADP+ oxidoreductase (EC 1.1.1.0), encoded by (peg.1456) or (peg.2691) or (peg.4463).
- 8-methyl-3-hydroxy-decanoyl-ACP <=> H2O + 8-methyl-trans-dec-2-enoyl-ACP in the cytosol. 8-methyl-3-hydroxy-decanoyl-ACP hydro-lyase (EC 4.2.1.0), encoded by peg.652.
- NADH + H+ + 8-methyl-trans-dec-2-enoyl-ACP => NAD + 8-methyl-decanoyl-ACP in the cytosol. 8-methyl-trans-dec-2-enoyl-ACP:NAD+ oxidoreductase (A-specific) (EC 1.3.1.0), encoded by (peg.2214) or (peg.2451).
- H+ + Malonyl-acyl-carrierprotein- + 8-methyl-decanoyl-ACP => CO2 + ACP + 10-methyl-3-oxo-dodecanoyl-ACP in the cytosol. 8-methyl-decanoyl-ACP:malonyl-[acyl-carrier-protein] C-acyltransferase (decarboxylating) (EC 2.3.1.0), encoded by (peg.2099 and peg.2693) or (peg.2099 and peg.722) or (peg.2689 and peg.2693) or (peg.2689 and peg.722) or (peg.2693 and peg.3997) or (peg.2693 and peg.4461) or (peg.3997 and peg.722) or (peg.4461 and peg.722).
- NADPH + H+ + 10-methyl-3-oxo-dodecanoyl-ACP <=> NADP + 10-methyl-3-hydroxy-dodecanoyl-ACP in the cytosol. 10-methyl-3-oxo-dodecanoyl-ACP:NADP+ oxidoreductase (EC 1.1.1.0), encoded by (peg.1456) or (peg.2691) or (peg.4463).
- 10-methyl-3-hydroxy-dodecanoyl-ACP <=> H2O + 10-methyl-trans-dodec-2-enoyl-ACP in the cytosol. 10-methyl-3-hydroxy-dodecanoyl-ACP hydro-lyase (EC 4.2.1.0), encoded by peg.652.
- NADH + H+ + 10-methyl-trans-dodec-2-enoyl-ACP => NAD + 10-methyl-dodecanoyl-ACP in the cytosol. 10-methyl-trans-dodec-2-enoyl-ACP:NAD+ oxidoreductase (A-specific) (EC 1.3.1.0), encoded by (peg.2214) or (peg.2451).
- H+ + Malonyl-acyl-carrierprotein- + 10-methyl-dodecanoyl-ACP => CO2 + ACP + 12-methyl-3-oxo-tetra-decanoyl-ACP in the cytosol. 10-methyl-dodecanoyl-ACP:malonyl-[acyl-carrier-protein] C-acyltransferase (decarboxylating) (EC 2.3.1.0), encoded by (peg.2099 and peg.2693) or (peg.2099 and peg.722) or (peg.2689 and peg.2693) or (peg.2689 and peg.722) or (peg.2693 and peg.3997) or (peg.2693 and peg.4461) or (peg.3997 and peg.722) or (peg.4461 and peg.722).
- NADPH + H+ + 12-methyl-3-oxo-tetra-decanoyl-ACP <=> NADP + 12-methyl-3-hydroxy-tetra-decanoyl-ACP in the cytosol. 12-methyl-3-oxo-tetra-decanoyl-ACP:NADP+ oxidoreductase (EC 1.1.1.0), encoded by (peg.1456) or (peg.2691) or (peg.4463).
- 12-methyl-3-hydroxy-tetra-decanoyl-ACP <=> H2O + 12-methyl-trans-tetra-dec-2-enoyl-ACP in the cytosol. 12-methyl-3-hydroxy-tetra-decanoyl-ACP hydro-lyase (EC 4.2.1.0), encoded by peg.652.
- NADH + H+ + 12-methyl-trans-tetra-dec-2-enoyl-ACP => NAD + 12-methyl-tetra-decanoyl-ACP in the cytosol. 12-methyl-trans-tetra-dec-2-enoyl-ACP:NAD+ oxidoreductase (A-specific) (EC 1.3.1.0), encoded by (peg.2214) or (peg.2451).
- H+ + Malonyl-acyl-carrierprotein- + 12-methyl-tetra-decanoyl-ACP => CO2 + ACP + 14-methyl-3-oxo-hexa-decanoyl-ACP in the cytosol. 12-methyl-tetra-decanoyl-ACP:malonyl-[acyl-carrier-protein] C-acyltransferase (decarboxylating) (EC 2.3.1.0), encoded by (peg.2099 and peg.2693) or (peg.2099 and peg.722) or (peg.2689 and peg.2693) or (peg.2689 and peg.722) or (peg.2693 and peg.3997) or (peg.2693 and peg.4461) or (peg.3997 and peg.722) or (peg.4461 and peg.722).
- NADPH + H+ + 14-methyl-3-oxo-hexa-decanoyl-ACP <=> NADP + 14-methyl-3-hydroxy-hexa-decanoyl-ACP in the cytosol. 14-methyl-3-oxo-hexa-decanoyl-ACP:NADP+ oxidoreductase (EC 1.1.1.0), encoded by (peg.1456) or (peg.2691) or (peg.4463).
- 14-methyl-3-hydroxy-hexa-decanoyl-ACP <=> H2O + 14-methyl-trans-hexa-dec-2-enoyl-ACP in the cytosol. 14-methyl-3-hydroxy-hexa-decanoyl-ACP hydro-lyase (EC 4.2.1.0), encoded by peg.652.
- NADH + H+ + 14-methyl-trans-hexa-dec-2-enoyl-ACP => NAD + 14-methyl-hexa-decanoyl-ACP in the cytosol. 14-methyl-trans-hexa-dec-2-enoyl-ACP:NAD+ oxidoreductase (A-specific) (EC 1.3.1.0), encoded by (peg.2214) or (peg.2451).
- Palmitoyl-CoA + 1-hexadecanoyl-sn-glycerol 3-phosphate => CoA + 1,2-dihexadecanoyl-sn-glycerol 3-phosphate in the cytosol. palmitoyl-1-acylglycerol-3-phosphate O-acyltransferase (EC 2.3.1.51), encoded by (peg.3771) or (peg.4559).
- ATP + 1,2-Diacyl-sn-glycerol dihexadecanoyl <=> ADP + 1,2-dihexadecanoyl-sn-glycerol 3-phosphate in the cytosol. diacylglycerol kinase (n-C16:0) (EC 2.7.1.107), encoded by peg.4171.
- CTP + 1,2-dihexadecanoyl-sn-glycerol 3-phosphate <=> PPi + CDP-1,2-dihexadecanoylglycerol in the cytosol. CDP-diacylglycerol synthetase (n-C16:0) (EC 2.7.7.41), encoded by (peg.4558) or (peg.647).
- Palmitoyl-ACP + 1-hexadecanoyl-sn-glycerol 3-phosphate => ACP + 1,2-dihexadecanoyl-sn-glycerol 3-phosphate in the cytosol. 1-hexadecanoyl-sn-glycerol 3-phosphate O-acyltransferase (n-C16:0) (EC 2.3.1.51), encoded by (peg.3771) or (peg.4559).
- Myristoyl-ACP + 1-tetradecanoyl-sn-glycerol 3-phosphate => ACP + 1,2-ditetradecanoyl-sn-glycerol 3-phosphate in the cytosol. 1-tetradecanoyl-sn-glycerol 3-phosphate O-acyltransferase (n-C14:0) (EC 2.3.1.51), encoded by (peg.3771) or (peg.4559).
- NADPH + H+ + 5-methyl-3-oxo-hexanoyl-ACP <=> NADP + 5-methyl-3-hydroxy-hexanoyl-ACP in the cytosol. 5-methyl-3-oxo-hexanoyl-ACP:NADP+ oxidoreductase (EC 1.1.1.0), encoded by (peg.1456) or (peg.2691) or (peg.4463).
- 5-methyl-3-hydroxy-hexanoyl-ACP <=> H2O + 5-methyl-trans-hex-2-enoyl-ACP in the cytosol. 5-methyl-3-hydroxy-hexanoyl-ACP hydro-lyase (EC 4.2.1.0), encoded by peg.652.
- NADH + H+ + 5-methyl-trans-hex-2-enoyl-ACP => NAD + 5-methyl-hexanoyl-ACP in the cytosol. 5-methyl-trans-hex-2-enoyl-ACP:NAD+ oxidoreductase (A-specific) (EC 1.3.1.0), encoded by (peg.2214) or (peg.2451).
- H+ + Malonyl-acyl-carrierprotein- + 5-methyl-hexanoyl-ACP => CO2 + ACP + 7-methyl-3-oxo-octanoyl-ACP in the cytosol. 5-methyl-hexanoyl-ACP:malonyl-[acyl-carrier-protein] C-acyltransferase (decarboxylating) (EC 2.3.1.0), encoded by (peg.2099 and peg.2693) or (peg.2099 and peg.722) or (peg.2689 and peg.2693) or (peg.2689 and peg.722) or (peg.2693 and peg.3997) or (peg.2693 and peg.4461) or (peg.3997 and peg.722) or (peg.4461 and peg.722).
- NADPH + H+ + 7-methyl-3-oxo-octanoyl-ACP <=> NADP + 7-methyl-3-hydroxy-octanoyl-ACP in the cytosol. 7-methyl-3-oxo-octanoyl-ACP:NADP+ oxidoreductase (EC 1.1.1.0), encoded by (peg.1456) or (peg.2691) or (peg.4463).
- 7-methyl-3-hydroxy-octanoyl-ACP <=> H2O + 7-methyl-trans-oct-2-enoyl-ACP in the cytosol. 7-methyl-3-hydroxy-octanoyl-ACP hydro-lyase (EC 4.2.1.0), encoded by peg.652.
- NADH + H+ + 7-methyl-trans-oct-2-enoyl-ACP => NAD + 7-methyl-octanoyl-ACP in the cytosol. 7-methyl-trans-oct-2-enoyl-ACP:NAD+ oxidoreductase (A-specific) (EC 1.3.1.0), encoded by (peg.2214) or (peg.2451).
- H+ + Malonyl-acyl-carrierprotein- + 7-methyl-octanoyl-ACP => CO2 + ACP + 9-methyl-3-oxo-decanoyl-ACP in the cytosol. 7-methyl-octanoyl-ACP:malonyl-[acyl-carrier-protein] C-acyltransferase (decarboxylating) (EC 2.3.1.0), encoded by (peg.2099 and peg.2693) or (peg.2099 and peg.722) or (peg.2689 and peg.2693) or (peg.2689 and peg.722) or (peg.2693 and peg.3997) or (peg.2693 and peg.4461) or (peg.3997 and peg.722) or (peg.4461 and peg.722).
- NADPH + H+ + 9-methyl-3-oxo-decanoyl-ACP <=> NADP + 9-methyl-3-hydroxy-decanoyl-ACP in the cytosol. 9-methyl-3-oxo-decanoyl-ACP:NADP+ oxidoreductase (EC 1.1.1.0), encoded by (peg.1456) or (peg.2691) or (peg.4463).
- 9-methyl-3-hydroxy-decanoyl-ACP <=> H2O + 9-methyl-trans-dec-2-enoyl-ACP in the cytosol. 9-methyl-3-hydroxy-decanoyl-ACP hydro-lyase (EC 4.2.1.0), encoded by peg.652.
- NADH + H+ + 9-methyl-trans-dec-2-enoyl-ACP => NAD + 9-methyl-decanoyl-ACP in the cytosol. 9-methyl-trans-dec-2-enoyl-ACP:NAD+ oxidoreductase (A-specific) (EC 1.3.1.0), encoded by (peg.2214) or (peg.2451).
- H+ + Malonyl-acyl-carrierprotein- + 9-methyl-decanoyl-ACP => CO2 + ACP + 11-methyl-3-oxo-dodecanoyl-ACP in the cytosol. 9-methyl-decanoyl-ACP:malonyl-[acyl-carrier-protein] C-acyltransferase (decarboxylating) (EC 2.3.1.0), encoded by (peg.2099 and peg.2693) or (peg.2099 and peg.722) or (peg.2689 and peg.2693) or (peg.2689 and peg.722) or (peg.2693 and peg.3997) or (peg.2693 and peg.4461) or (peg.3997 and peg.722) or (peg.4461 and peg.722).
- NADPH + H+ + 11-methyl-3-oxo-dodecanoyl-ACP <=> NADP + 11-methyl-3-hydroxy-dodecanoyl-ACP in the cytosol. 11-methyl-3-oxo-dodecanoyl-ACP:NADP+ oxidoreductase (EC 1.1.1.0), encoded by (peg.1456) or (peg.2691) or (peg.4463).
- 11-methyl-3-hydroxy-dodecanoyl-ACP <=> H2O + 11-methyl-trans-dodec-2-enoyl-ACP in the cytosol. 11-methyl-3-hydroxy-dodecanoyl-ACP hydro-lyase (EC 4.2.1.0), encoded by peg.652.
- NADH + H+ + 11-methyl-trans-dodec-2-enoyl-ACP => NAD + 11-methyl-dodecanoyl-ACP in the cytosol. 11-methyl-trans-dodec-2-enoyl-ACP:NAD+ oxidoreductase (A-specific) (EC 1.3.1.0), encoded by (peg.2214) or (peg.2451).
- H+ + Malonyl-acyl-carrierprotein- + 11-methyl-dodecanoyl-ACP => CO2 + ACP + 13-methyl-3-oxo-tetra-decanoyl-ACP in the cytosol. 11-methyl-dodecanoyl-ACP:malonyl-[acyl-carrier-protein] C-acyltransferase (decarboxylating) (EC 2.3.1.0), encoded by (peg.2099 and peg.2693) or (peg.2099 and peg.722) or (peg.2689 and peg.2693) or (peg.2689 and peg.722) or (peg.2693 and peg.3997) or (peg.2693 and peg.4461) or (peg.3997 and peg.722) or (peg.4461 and peg.722).
- NADPH + H+ + 13-methyl-3-oxo-tetra-decanoyl-ACP <=> NADP + 13-methyl-3-hydroxy-tetra-decanoyl-ACP in the cytosol. 13-methyl-3-oxo-tetra-decanoyl-ACP:NADP+ oxidoreductase (EC 1.1.1.0), encoded by (peg.1456) or (peg.2691) or (peg.4463).
- 13-methyl-3-hydroxy-tetra-decanoyl-ACP <=> H2O + 13-methyl-trans-tetra-dec-2-enoyl-ACP in the cytosol. 13-methyl-3-hydroxy-tetra-decanoyl-ACP hydro-lyase (EC 4.2.1.0), encoded by peg.652.
- NADH + H+ + 13-methyl-trans-tetra-dec-2-enoyl-ACP => NAD + 13-methyl-tetra-decanoyl-ACP in the cytosol. 13-methyl-trans-tetra-dec-2-enoyl-ACP:NAD+ oxidoreductase (A-specific) (EC 1.3.1.0), encoded by (peg.2214) or (peg.2451).
- H+ + Malonyl-acyl-carrierprotein- + 13-methyl-tetra-decanoyl-ACP => CO2 + ACP + 15-methyl-3-oxo-hexa-decanoyl-ACP in the cytosol. 13-methyl-tetra-decanoyl-ACP:malonyl-[acyl-carrier-protein] C-acyltransferase (decarboxylating) (EC 2.3.1.0), encoded by (peg.2099 and peg.2693) or (peg.2099 and peg.722) or (peg.2689 and peg.2693) or (peg.2689 and peg.722) or (peg.2693 and peg.3997) or (peg.2693 and peg.4461) or (peg.3997 and peg.722) or (peg.4461 and peg.722).
- NADPH + H+ + 15-methyl-3-oxo-hexa-decanoyl-ACP <=> NADP + 15-methyl-3-hydroxy-hexa-decanoyl-ACP in the cytosol. 15-methyl-3-oxo-hexa-decanoyl-ACP:NADP+ oxidoreductase (EC 1.1.1.0), encoded by (peg.1456) or (peg.2691) or (peg.4463).
- 15-methyl-3-hydroxy-hexa-decanoyl-ACP <=> H2O + 15-methyl-trans-hexa-dec-2-enoyl-ACP in the cytosol. 15-methyl-3-hydroxy-hexa-decanoyl-ACP hydro-lyase (EC 4.2.1.0), encoded by peg.652.
- NADH + H+ + 15-methyl-trans-hexa-dec-2-enoyl-ACP => NAD + 15-methyl-hexa-decanoyl-ACP in the cytosol. 15-methyl-trans-hexa-dec-2-enoyl-ACP:NAD+ oxidoreductase (A-specific) (EC 1.3.1.0), encoded by (peg.2214) or (peg.2451).
- NADPH + H+ + 4-methyl-3-oxo-pentanoyl-ACP <=> NADP + 4-methyl-3-hydroxy-pentanoyl-ACP in the cytosol. 4-methyl-3-oxo-pentanoyl-ACP:NADP+ oxidoreductase (EC 1.1.1.0), encoded by (peg.1456) or (peg.2691) or (peg.4463).
- 4-methyl-3-hydroxy-pentanoyl-ACP <=> H2O + 4-methyl-trans-pent-2-enoyl-ACP in the cytosol. 4-methyl-3-hydroxy-pentanoyl-ACP hydro-lyase (EC 4.2.1.0), encoded by peg.652.
- NADH + H+ + 4-methyl-trans-pent-2-enoyl-ACP => NAD + 4-methyl-pentanoyl-ACP in the cytosol. 4-methyl-trans-pent-2-enoyl-ACP:NAD+ oxidoreductase (A-specific) (EC 1.3.1.0), encoded by (peg.2214) or (peg.2451).
- H+ + Malonyl-acyl-carrierprotein- + 4-methyl-pentanoyl-ACP => CO2 + ACP + 6-methyl-3-oxo-heptanoyl-ACP in the cytosol. 4-methyl-pentanoyl-ACP:malonyl-[acyl-carrier-protein] C-acyltransferase (decarboxylating) (EC 2.3.1.0), encoded by (peg.2099 and peg.2693) or (peg.2099 and peg.722) or (peg.2689 and peg.2693) or (peg.2689 and peg.722) or (peg.2693 and peg.3997) or (peg.2693 and peg.4461) or (peg.3997 and peg.722) or (peg.4461 and peg.722).
- NADPH + H+ + 6-methyl-3-oxo-heptanoyl-ACP <=> NADP + 6-methyl-3-hydroxy-heptanoyl-ACP in the cytosol. 6-methyl-3-oxo-heptanoyl-ACP:NADP+ oxidoreductase (EC 1.1.1.0), encoded by (peg.1456) or (peg.2691) or (peg.4463).
- 6-methyl-3-hydroxy-heptanoyl-ACP <=> H2O + 6-methyl-trans-hept-2-enoyl-ACP in the cytosol. 6-methyl-3-hydroxy-heptanoyl-ACP hydro-lyase (EC 4.2.1.0), encoded by peg.652.
- NADH + H+ + 6-methyl-trans-hept-2-enoyl-ACP => NAD + 6-methyl-heptanoyl-ACP in the cytosol. 6-methyl-trans-hept-2-enoyl-ACP:NAD+ oxidoreductase (A-specific) (EC 1.3.1.0), encoded by (peg.2214) or (peg.2451).
- H+ + Malonyl-acyl-carrierprotein- + 6-methyl-heptanoyl-ACP => CO2 + ACP + 8-methyl-3-oxo-nonanoyl-ACP in the cytosol. 6-methyl-heptanoyl-ACP:malonyl-[acyl-carrier-protein] C-acyltransferase (decarboxylating) (EC 2.3.1.0), encoded by (peg.2099 and peg.2693) or (peg.2099 and peg.722) or (peg.2689 and peg.2693) or (peg.2689 and peg.722) or (peg.2693 and peg.3997) or (peg.2693 and peg.4461) or (peg.3997 and peg.722) or (peg.4461 and peg.722).
- NADPH + H+ + 8-methyl-3-oxo-nonanoyl-ACP <=> NADP + 8-methyl-3-hydroxy-nonanoyl-ACP in the cytosol. 8-methyl-3-oxo-nonanoyl-ACP:NADP+ oxidoreductase (EC 1.1.1.0), encoded by (peg.1456) or (peg.2691) or (peg.4463).
- 8-methyl-3-hydroxy-nonanoyl-ACP <=> H2O + 8-methyl-trans-non-2-enoyl-ACP in the cytosol. 8-methyl-3-hydroxy-nonanoyl-ACP hydro-lyase (EC 4.2.1.0), encoded by peg.652.
- NADH + H+ + 8-methyl-trans-non-2-enoyl-ACP => NAD + 8-methyl-nonanoyl-ACP in the cytosol. 8-methyl-trans-non-2-enoyl-ACP:NAD+ oxidoreductase (A-specific) (EC 1.3.1.0), encoded by (peg.2214) or (peg.2451).
- H+ + Malonyl-acyl-carrierprotein- + 8-methyl-nonanoyl-ACP => CO2 + ACP + 10-methyl-3-oxo-undecanoyl-ACP in the cytosol. 8-methyl-nonanoyl-ACP:malonyl-[acyl-carrier-protein] C-acyltransferase (decarboxylating) (EC 2.3.1.0), encoded by (peg.2099 and peg.2693) or (peg.2099 and peg.722) or (peg.2689 and peg.2693) or (peg.2689 and peg.722) or (peg.2693 and peg.3997) or (peg.2693 and peg.4461) or (peg.3997 and peg.722) or (peg.4461 and peg.722).
- NADPH + H+ + 10-methyl-3-oxo-undecanoyl-ACP <=> NADP + 10-methyl-3-hydroxy-undecanoyl-ACP in the cytosol. 10-methyl-3-oxo-undecanoyl-ACP:NADP+ oxidoreductase (EC 1.1.1.0), encoded by (peg.1456) or (peg.2691) or (peg.4463).
- 10-methyl-3-hydroxy-undecanoyl-ACP <=> H2O + 10-methyl-trans-undec-2-enoyl-ACP in the cytosol. 10-methyl-3-hydroxy-undecanoyl-ACP hydro-lyase (EC 4.2.1.0), encoded by peg.652.
- NADH + H+ + 10-methyl-trans-undec-2-enoyl-ACP => NAD + 10-methyl-undecanoyl-ACP in the cytosol. 10-methyl-trans-undec-2-enoyl-ACP:NAD+ oxidoreductase (A-specific) (EC 1.3.1.0), encoded by (peg.2214) or (peg.2451).
- H+ + Malonyl-acyl-carrierprotein- + 10-methyl-undecanoyl-ACP => CO2 + ACP + 12-methyl-3-oxo-tridecanoyl-ACP in the cytosol. 10-methyl-undecanoyl-ACP:malonyl-[acyl-carrier-protein] C-acyltransferase (decarboxylating) (EC 2.3.1.0), encoded by (peg.2099 and peg.2693) or (peg.2099 and peg.722) or (peg.2689 and peg.2693) or (peg.2689 and peg.722) or (peg.2693 and peg.3997) or (peg.2693 and peg.4461) or (peg.3997 and peg.722) or (peg.4461 and peg.722).
- NADPH + H+ + 12-methyl-3-oxo-tridecanoyl-ACP <=> NADP + 12-methyl-3-hydroxy-tridecanoyl-ACP in the cytosol. 12-methyl-3-oxo-tridecanoyl-ACP:NADP+ oxidoreductase (EC 1.1.1.0), encoded by (peg.1456) or (peg.2691) or (peg.4463).
- 12-methyl-3-hydroxy-tridecanoyl-ACP <=> H2O + 12-methyl-trans-tridec-2-enoyl-ACP in the cytosol. 12-methyl-3-hydroxy-tridecanoyl-ACP hydro-lyase (EC 4.2.1.0), encoded by peg.652.
- NADH + H+ + 12-methyl-trans-tridec-2-enoyl-ACP => NAD + 12-methyl-tridecanoyl-ACP in the cytosol. 12-methyl-trans-tridec-2-enoyl-ACP:NAD+ oxidoreductase (A-specific) (EC 1.3.1.0), encoded by (peg.2214) or (peg.2451).
- H+ + Malonyl-acyl-carrierprotein- + 12-methyl-tridecanoyl-ACP => CO2 + ACP + 14-methyl-3-oxo-pentadecanoyl-ACP in the cytosol. 12-methyl-tridecanoyl-ACP:malonyl-[acyl-carrier-protein] C-acyltransferase (decarboxylating) (EC 2.3.1.0), encoded by (peg.2099 and peg.2693) or (peg.2099 and peg.722) or (peg.2689 and peg.2693) or (peg.2689 and peg.722) or (peg.2693 and peg.3997) or (peg.2693 and peg.4461) or (peg.3997 and peg.722) or (peg.4461 and peg.722).
- NADPH + H+ + 14-methyl-3-oxo-pentadecanoyl-ACP <=> NADP + 14-methyl-3-hydroxy-pentadecanoyl-ACP in the cytosol. 14-methyl-3-oxo-pentadecanoyl-ACP:NADP+ oxidoreductase (EC 1.1.1.0), encoded by (peg.1456) or (peg.2691) or (peg.4463).
- 14-methyl-3-hydroxy-pentadecanoyl-ACP <=> H2O + 14-methyl-trans-pentadec-2-enoyl-ACP in the cytosol. 14-methyl-3-hydroxy-pentadecanoyl-ACP hydro-lyase (EC 4.2.1.0), encoded by peg.652.
- NADH + H+ + 14-methyl-trans-pentadec-2-enoyl-ACP => NAD + 14-methyl-pentadecanoyl-ACP in the cytosol. 14-methyl-trans-pentadec-2-enoyl-ACP:NAD+ oxidoreductase (A-specific) (EC 1.3.1.0), encoded by (peg.2214) or (peg.2451).
- ATP + CoA + H+ + fa11 => PPi + AMP + fa11coa in the cytosol. FACOAL170(ISO) (EC 6.2.1.3), encoded by (peg.2018) or (peg.3503) or (peg.4299) or (peg.729).
- NH3 [extracellular] <=> NH3 [cytosol]. Ammonia transport via diffusion, encoded by peg.3684.
- H2O + Heme + Farnesyldiphosphate <=> PPi + hemeO in the cytosol. Heme O synthase (EC 2.5.1.-), encoded by peg.3707.
- H2O [cytosol] + ATP [cytosol] + met-L-ala-L [extracellular] => ADP [cytosol] + Phosphate [cytosol] + H+ [cytosol] + met-L-ala-L [cytosol]. Dipeptide transport via ABC system (met-ala) (EC 3.A.1.5.-), encoded by (peg.2094) or (peg.2220) or (peg.2349 and peg.2350 and peg.2351 and peg.2352 and peg.2353 and peg.2354) or (peg.285 and peg.286 and peg.287 and peg.288 and peg.289).
- NADH + O2 + H+ + 4-Hydroxyphenylacetate => H2O + NAD + Homoprotocatechuate in the cytosol. 4-hydroxyphenylacetate,NADH:oxygen oxidoreductase (3-hydroxylating) (EC 1.14.13.3), encoded by (peg.3847) or (peg.4058) or (peg.933).
- H2O [cytosol] + ATP [cytosol] + L-Valine [extracellular] => ADP [cytosol] + Phosphate [cytosol] + H+ [cytosol] + L-Valine [cytosol]. L-Valine-ABC transport (EC 3.6.3.22), encoded by peg.3909 and peg.3910 and peg.3911 and peg.3912.
- H+ [extracellular] + L-Valine [extracellular] <=> H+ [cytosol] + L-Valine [cytosol]. L-valine transport in via proton symport, encoded by peg.3733.
- H2O [cytosol] + ATP [cytosol] + Ala-Leu [extracellular] => ADP [cytosol] + Phosphate [cytosol] + H+ [cytosol] + Ala-Leu [cytosol]. Dipeptide transport via ABC system (ala-leu) (EC 3.6.3.23, 3.A.1.5.-), encoded by (peg.2094) or (peg.2220) or (peg.2349 and peg.2350 and peg.2351 and peg.2352 and peg.2353 and peg.2354) or (peg.285 and peg.286 and peg.287 and peg.288 and peg.289).
- H2O [cytosol] + ATP [cytosol] + Thyminose [extracellular] => ADP [cytosol] + Phosphate [cytosol] + H+ [cytosol] + Thyminose [cytosol]. Deoxyribose transport via ABC system (EC 3.6.3.17), encoded by peg.55 and peg.56 and peg.57 and peg.58.
- H2O [cytosol] + ATP [cytosol] + BET [extracellular] => ADP [cytosol] + Phosphate [cytosol] + H+ [cytosol] + BET [cytosol]. Betaine-ABC transport (EC 3.A.1.12.-), encoded by peg.1216 and peg.1217 and peg.1218.
- Mg [extracellular] => Mg [cytosol]. magnesium transport in/out via permease (no H+) (EC 1.A.35.-.-), encoded by (peg.3566) or (peg.4420).
- NADPH + H+ + ALCTT <=> NADP + 2,3-Dihydroxy-isovalerate in the cytosol. 2,3-Dihydroxy-3-methylbutanoate:NADP+ oxidoreductase (isomerizing) (EC 1.1.1.86), encoded by peg.4453.
- H2O [cytosol] + ATP [cytosol] + Gly-Cys [extracellular] => ADP [cytosol] + Phosphate [cytosol] + Gly-Cys [cytosol]. Gly-Cys ABC transporters (EC 3.A.1.5.-), encoded by (peg.2094) or (peg.2220) or (peg.2349 and peg.2350 and peg.2351 and peg.2352 and peg.2353 and peg.2354) or (peg.285 and peg.286 and peg.287 and peg.288 and peg.289).
- NADH [cytosol] + NADP [cytosol] + 2 H+ [extracellular] <=> NAD [cytosol] + NADPH [cytosol] + 2 H+ [cytosol]. NAD(P) transhydrogenase (EC 1.6.1.1), encoded by (peg.2051 and peg.2052) or (peg.4524).
- H2O [cytosol] + ATP [cytosol] + L-methionine R-oxide [extracellular] => ADP [cytosol] + Phosphate [cytosol] + H+ [cytosol] + L-methionine R-oxide [cytosol]. L-methionine R-oxide transport via ABC system, encoded by peg.664 and peg.665 and peg.666.
- H2O [cytosol] + ATP [cytosol] + 2 Citrate [extracellular] + fe3 [extracellular] => ADP [cytosol] + Phosphate [cytosol] + H+ [cytosol] + 2 Citrate [cytosol] + fe3 [cytosol]. iron (III) dicitrate transport via ABC system, encoded by peg.4237 and peg.4238 and peg.4240 and peg.4241.
- O2 + 4 H+ + 4 Fe2+ <=> 2 H2O + 4 fe3 in the cytosol. Fe(II):oxygen oxidoreductase (EC 1.16.3.1), encoded by peg.4737.
- H2O [cytosol] + ATP [cytosol] + L-Leucine [extracellular] => ADP [cytosol] + Phosphate [cytosol] + H+ [cytosol] + L-Leucine [cytosol]. L-Leucine-ABC transport (EC 3.6.3.22), encoded by peg.3909 and peg.3910 and peg.3911 and peg.3912 and peg.3913.
- H2O + NAD + Glyoxalate <=> NADH + 2 H+ + Oxalate in the cytosol. aldehyde dehydrogenase (glyoxylate, NAD), encoded by peg.135.
- H2O + 2',3'-Cyclic GMP => Gp in the cytosol. 2',3'-Cyclic GMP 3'-nucleotidohydrolase (EC 3.1.4.16), encoded by peg.3750.
- ATP + H2CO3 + AIR => ADP + Phosphate + H+ + 5'-Phosphoribosyl-4-carboxy-5-aminoimidazole in the cytosol. NCAIR synthetase and NCAIR mutase, encoded by peg.3637 and peg.3638.
- ADP [cytosol] + Phosphate [cytosol] + 4 H+ [extracellular] <=> H2O [cytosol] + ATP [cytosol] + 3 H+ [cytosol]. ATP synthase (four protons for one ATP) (EC 3.6.3.14), encoded by peg.39 and peg.40 and peg.41 and peg.42 and peg.43 and peg.44 and peg.45 and peg.46 and peg.47.
- ATP + Sedoheptulose7-phosphate <=> ADP + Sedoheptulose 1,7-bisphosphate in the cytosol. ATP:Sedoheptulose 7-phosphate 1-phosphotransferase (EC 2.7.1.11), encoded by peg.4557.
- H2O + NG,NG-Dimethyl-L-arginine => Citrulline + (CH3)2NH in the cytosol. NG,NG-Dimethyl-L-arginine dimethylamidohydrolase (EC 3.5.3.18), encoded by peg.4353.
- H2O [cytosol] + ATP [cytosol] + Vitamin B12 [extracellular] => ADP [cytosol] + Phosphate [cytosol] + H+ [cytosol] + Vitamin B12 [cytosol]. Vitamin ABC transport, encoded by peg.2520 and peg.2521 and peg.865.
- H2O + NAD + Imidazole acetaldehyde <=> NADH + 2 H+ + 4-Imidazoleacetate in the cytosol. Imidazole acetaldehyde:NAD+ oxidoreductase (EC 1.2.1.3), encoded by peg.135.
- L-Serine [extracellular] + H+ [extracellular] <=> L-Serine [cytosol] + H+ [cytosol]. SERt2 (EC 2.A.42.-.-), encoded by (peg.1493) or (peg.1855).
- NADPH + 2 O2 + 2 NO <=> NADP + H+ + 2 Nitrate in the cytosol. nitric oxide, NADPH2:oxygen oxidoreductase (EC 1.14.12.17), encoded by peg.3140.
- NADH + 2 O2 + 2 NO <=> NAD + H+ + 2 Nitrate in the cytosol. nitric oxide, NAD(P)H2:oxygen oxidoreductase (EC 1.14.12.17), encoded by peg.3140.
- 2 H+ + Nitrate => H2O + Nitrite in the cytosol. rxn00574, spontaneous (no gene).
- H+ [extracellular] + Inosine [extracellular] <=> H+ [cytosol] + Inosine [cytosol]. INSt2r, encoded by peg.1323 and peg.495.
- H2O [cytosol] + ATP [cytosol] + K+ [extracellular] => ADP [cytosol] + Phosphate [cytosol] + H+ [cytosol] + K+ [cytosol]. Potassium ABC transporter (EC 3.6.3.10, 3.6.3.12, 7.2.2.d), encoded by peg.1340 and peg.1341 and peg.1342.
- H2O [cytosol] + ATP [cytosol] + Fe(III)dicitrate [extracellular] => ADP [cytosol] + Phosphate [cytosol] + H+ [cytosol] + Fe(III)dicitrate [cytosol]. Fe(III)dicitrate-ABC transport (EC 3.6.3.34, 7.2.2.r), encoded by peg.4238 and peg.4240.
- 2 H+ [extracellular] + L-Malate [extracellular] <=> 2 H+ [cytosol] + L-Malate [cytosol]. Malate transport via proton symport (2 H), encoded by peg.3058.
- H2O [cytosol] + ATP [cytosol] + Phosphate [extracellular] <=> ADP [cytosol] + 2 Phosphate [cytosol] + H+ [cytosol]. Orthophosphate-ABC transport (EC 3.6.3.27, 3.A.1.7.-, 7.3.2.1), encoded by peg.202 and peg.203 and peg.205.
- PAN [extracellular] + Na+ [extracellular] <=> PAN [cytosol] + Na+ [cytosol]. Pantothenate sodium symporter, encoded by peg.3901.
- H+ + hexadecanoyl-acp + Malonyl-acyl-carrierprotein- => CO2 + ACP + 3-Oxooctodecanoyl-ACP in the cytosol. 3-Oxooctodecanoyl-ACP:malonyl-[acyl-carrier-protein] C-acyltransferase (decarboxylating) (EC 2.3.1.0), encoded by (peg.2099 and peg.2693) or (peg.2099 and peg.722) or (peg.2689 and peg.2693) or (peg.2689 and peg.722) or (peg.2693 and peg.3997) or (peg.2693 and peg.4461) or (peg.3997 and peg.722) or (peg.4461 and peg.722).
- NADPH + H+ + 3-Oxooctodecanoyl-ACP <=> NADP + 3-Hydroxyoctodecanoyl-ACP in the cytosol. 3-Hydroxyoctodecanoyl-ACP:NADP+ oxidoreductase (EC 1.1.1.0), encoded by (peg.1456) or (peg.2691) or (peg.4463).
- 3-Hydroxyoctodecanoyl-ACP <=> H2O + trans-Octodec-2-enoyl-ACP in the cytosol. trans-Octodec-2-enoyl-ACP hydro-lyase (EC 4.2.1.0), encoded by peg.652.
- NADH + H+ + trans-Octodec-2-enoyl-ACP => NAD + Octodecanoyl-ACP in the cytosol. trans-Octodec-2-enoyl-ACP:NAD+ oxidoreductase (A-specific) (EC 1.3.1.0), encoded by (peg.2214) or (peg.2451).
- H2O [cytosol] + ATP [cytosol] + Fe2+ [extracellular] => ADP [cytosol] + Phosphate [cytosol] + H+ [cytosol] + Fe2+ [cytosol]. iron (II) transport via ABC system, encoded by peg.195 and peg.196.
- (S)-3-Hydroxytetradecanoyl-CoA <=> H2O + (2E)-Tetradecenoyl-CoA in the cytosol. (S)-3-Hydroxytetradecanoyl-CoA hydro-lyase (EC 4.2.1.17), encoded by (peg.3053) or (peg.4198).
- NADH + H+ + (2E)-Tetradecenoyl-CoA => NAD + Myristoyl-CoA in the cytosol. acyl-CoA dehydrogenase (tetradecanoyl-CoA) (EC 1.3.99.3), encoded by peg.1128.
- H2O + UDP-glucose => Glucose-1-phosphate + UMP in the cytosol. UDPglucose pyrophosphohydrolase (EC 3.6.1.8), encoded by peg.3656.
- H2O [cytosol] + ATP [cytosol] + Gly-Tyr [extracellular] => ADP [cytosol] + Phosphate [cytosol] + Gly-Tyr [cytosol]. Gly-Try ABC transporters (EC 3.A.1.5.-), encoded by (peg.2094) or (peg.2220) or (peg.2349 and peg.2350 and peg.2351 and peg.2352 and peg.2353 and peg.2354) or (peg.285 and peg.286 and peg.287 and peg.288 and peg.289).
- H2O [cytosol] + ATP [cytosol] + Sulfate [extracellular] => ADP [cytosol] + Phosphate [cytosol] + Sulfate [cytosol] + H+ [cytosol]. Sulfate-ABC transport (EC 3.6.3.25), encoded by (peg.1311 and peg.1312 and peg.1313 and peg.1314) or (peg.1320).
- H2O + ATP + GTP + Sulfate <=> Phosphate + PPi + GDP + APS in the cytosol. Sulfate adenyltransferase (EC 2.7.7.4), encoded by peg.678 and peg.679.
- Sulfate [extracellular] + H+ [extracellular] <=> Sulfate [cytosol] + H+ [cytosol]. sulfate transport in via proton symport (EC 2.A.53.-.-), encoded by UNIVERSAL.
- NAD + CoA + 3-Oxo-2-methylpropanoate <=> NADH + CO2 + Propionyl-CoA in the cytosol. 2-Methyl-3-oxopropanoate:NAD+ oxidoreductase (CoA-propanoylating) (EC 1.2.1.27), encoded by peg.1708.
- ATP + CoA + Propionate <=> ADP + Phosphate + Propionyl-CoA in the cytosol. Propanoate:CoA ligase (ADP-forming) (EC 6.2.1.13), encoded by peg.3380 and peg.68.
- NADH [cytosol] + 4.5 H+ [cytosol] + Ubiquinone-8 [cytosol] <=> NAD [cytosol] + 3.5 H+ [extracellular] + Ubiquinol-8 [cytosol]. NADH dehydrogenase (ubiquinone-8 & 3.5 protons) (EC 1.6.5.3), encoded by peg.2933 and peg.2934 and peg.2935 and peg.2936 and peg.2937 and peg.2938 and peg.2939 and peg.2940 and peg.2941 and peg.2942 and peg.2943 and peg.2944 and peg.2945.
- H+ [extracellular] + Cytidine [extracellular] <=> H+ [cytosol] + Cytidine [cytosol]. Cytidine ion-coupled transport, encoded by peg.1323 and peg.495.
- GTP + Cytidine <=> GDP + CMP in the cytosol. GTP:cytidine 5'-phosphotransferase (EC 2.7.1.48), encoded by peg.1471.
- UTP + Cytidine <=> UDP + CMP in the cytosol. UTP:cytidine 5'-phosphotransferase (EC 2.7.1.48), encoded by peg.1471.
- ATP + Cytidine <=> ADP + CMP in the cytosol. ATP:cytidine 5'-phosphotransferase (EC 2.7.1.48), encoded by peg.1471.
- ATP + CoA + H+ + fa1 => PPi + AMP + fa1coa in the cytosol. FACOAL140(ISO) (EC 6.2.1.3), encoded by (peg.2018) or (peg.3503) or (peg.4299) or (peg.729).
- H+ [extracellular] + Phenylpropanoate [extracellular] <=> H+ [cytosol] + Phenylpropanoate [cytosol]. 3-phenylpropionate transport via proton symport, reversible, encoded by peg.3138.
- H+ [extracellular] + Deoxyguanosine [extracellular] <=> H+ [cytosol] + Deoxyguanosine [cytosol]. deoxyguanosine transport in via proton symport, encoded by peg.1323 and peg.495.
- H2O + 1,3-Bisphospho-D-glycerate => Phosphate + 2 H+ + 3-Phosphoglycerate in the cytosol. 3-Phospho-D-glyceroyl phosphate phosphohydrolase (EC 3.6.1.7), encoded by peg.1688.
- H2O [cytosol] + ATP [cytosol] + BIOT [extracellular] => ADP [cytosol] + Phosphate [cytosol] + H+ [cytosol] + BIOT [cytosol]. Biotin ABC transporter, encoded by peg.3675.
- NADH + H+ + Ubiquinone-8 => NAD + Ubiquinol-8 in the cytosol. NADH dehydrogenase (ubiquinone-8 ) (EC 1.6.5.3), encoded by peg.2679.
- H2O [cytosol] + ATP [cytosol] + gly-glu-L [extracellular] => ADP [cytosol] + Phosphate [cytosol] + H+ [cytosol] + gly-glu-L [cytosol]. Dipeptide transport via ABC system (gly-glu), encoded by (peg.2094) or (peg.2220) or (peg.2349 and peg.2350 and peg.2351 and peg.2352 and peg.2353 and peg.2354) or (peg.285 and peg.286 and peg.287 and peg.288 and peg.289).
- Formate [extracellular] + H+ [extracellular] <=> Formate [cytosol] + H+ [cytosol]. formate transport in via proton symport, encoded by peg.1527.
- Formate [cytosol] + 3 H+ [cytosol] + Ubiquinone-8 [cytosol] => CO2 [cytosol] + 2 H+ [extracellular] + Ubiquinol-8 [cytosol]. formate dehydrogenase (quinone-8: 2 protons) (EC 1.2.2.1), encoded by peg.4662 and peg.4663 and peg.4830.
- H2O + 3 H+ + Allophanate => 2 CO2 + 2 NH3 in the cytosol. Urea-1-carboxylate amidohydrolase (EC 3.5.1.54), encoded by peg.4104.
- H2O [cytosol] + ATP [cytosol] + Mn2+ [extracellular] => ADP [cytosol] + Phosphate [cytosol] + Mn2+ [cytosol] + H+ [cytosol]. Manganese-ABC transport (EC 3.6.3.35, 3.A.1.15.-, 7.2.2.c), encoded by peg.2531 and peg.2532 and peg.2533 and peg.2534.
- 2 O2- => O2 + H2O2 in the cytosol. Superoxide:superoxide oxidoreductase (EC 1.15.1.1), encoded by peg.69.
- H2O [cytosol] + ATP [cytosol] + Molybdate [extracellular] => ADP [cytosol] + Phosphate [cytosol] + H+ [cytosol] + Molybdate [cytosol]. molybdate transport via ABC system (EC 3.6.3.29, 3.A.1.8.-), encoded by peg.1396 and peg.1397 and peg.1398.
- NAD + (S)-3-Hydroxyhexadecanoyl-CoA <=> NADH + H+ + 3-Oxopalmitoyl-CoA in the cytosol. (S)-3-Hydroxyhexadecanoyl-CoA:NAD+ oxidoreductase (EC 1.1.1.35), encoded by (peg.3053) or (peg.4198).
- Acetate + Acetoacetyl-CoA <=> Acetyl-CoA + Acetoacetate in the cytosol. Acetoacetyl-CoA:acetate CoA-transferase (EC 2.8.3.8), encoded by peg.3629 and peg.3630.
- H+ [extracellular] + D-Serine [extracellular] <=> H+ [cytosol] + D-Serine [cytosol]. D-serine transport in/out via proton symport (EC 2.A.3.1.-), encoded by peg.1855.
- H2O [cytosol] + ATP [cytosol] + Zn2+ [extracellular] => ADP [cytosol] + Phosphate [cytosol] + Zn2+ [cytosol] + H+ [cytosol]. Zinc-ABC transport (EC 3.A.1.15.-, 7.2.2.s), encoded by peg.1997 and peg.1998 and peg.1999.
- H+ [extracellular] + Uridine [extracellular] <=> H+ [cytosol] + Uridine [cytosol]. Uridine ion-coupled transport, encoded by peg.1323 and peg.495.
- NADP + 2 GSH <=> NADPH + H+ + Oxidized glutathione in the cytosol. glutathione:NADP+ oxidoreductase (EC 1.8.1.7), encoded by peg.354.
- H+ [extracellular] + K+ [cytosol] <=> H+ [cytosol] + K+ [extracellular]. potassium transport out via proton antiport (EC 2.A.37.-.-), encoded by (peg.4195) or (peg.4483).
- NADP + Glycerate <=> NADPH + H+ + Tartronate semialdehyde in the cytosol. (R)-Glycerate:NADP+ oxidoreductase (EC 1.1.1.60), encoded by peg.2367.
- Hydroxypyruvate <=> Tartronate semialdehyde in the cytosol. Hydroxypyruvate ketol-isomerase (EC 5.3.1.22), encoded by peg.2370.
- NAD + (S)-Hydroxyoctanoyl-CoA <=> NADH + H+ + 3-Oxooctanoyl-CoA in the cytosol. (S)-Hydroxyoctanoyl-CoA:NAD+ oxidoreductase (EC 1.1.1.35), encoded by (peg.3053) or (peg.4198).
- H2O + 4-Nitrophenyl phosphate => Phosphate + H+ + PNP in the cytosol. 4-Nitrophenyl phosphate phosphohydrolase (EC 3.1.3.1), encoded by peg.4056.
- ATP + CoA + H+ + fa4 => PPi + AMP + fa4coa in the cytosol. FACOAL150(anteiso) (EC 6.2.1.3), encoded by (peg.2018) or (peg.3503) or (peg.4299) or (peg.729).
- NAD + (3S)-3-Hydroxyadipyl-CoA <=> NADH + H+ + 3-Oxoadipyl-CoA in the cytosol. (S)-3-hydroxyacyl-CoA:NAD+ oxidoreductase (EC 1.1.1.35), encoded by (peg.3053) or (peg.4198).
- NAD + (S)-3-Hydroxydodecanoyl-CoA <=> NADH + H+ + 3-Oxododecanoyl-CoA in the cytosol. (S)-3-Hydroxydodecanoyl-CoA:NAD+ oxidoreductase (EC 1.1.1.35), encoded by (peg.3053) or (peg.4198).
- H2O + NADP + 4-Aminobutanal <=> NADPH + 2 H+ + GABA in the cytosol. 4-Aminobutyraldehyde:NAD+ oxidoreductase (EC 1.2.1.3), encoded by peg.135.
- H2O + NAD + 4-Aminobutanal <=> NADH + 2 H+ + GABA in the cytosol. 4-aminobutanal:NAD+ 1-oxidoreductase (EC 1.2.1.3), encoded by (peg.135) or (peg.2219).
- H2O [cytosol] + ATP [cytosol] + Cys-Gly [extracellular] => ADP [cytosol] + Phosphate [cytosol] + H+ [cytosol] + Cys-Gly [cytosol]. Dipeptide transport via ABC system (cgly) (EC 3.6.3.23, 3.A.1.5.-), encoded by (peg.2094) or (peg.2220) or (peg.2349 and peg.2350 and peg.2351 and peg.2352 and peg.2353 and peg.2354) or (peg.285 and peg.286 and peg.287 and peg.288 and peg.289).